Pathway: Biosynthesis of secondary metabolites - Clavibacter capsici (part 2 of 2)
KEGG pathway ccap01110
Organism: Clavibacter capsici (Prokaryotes > Bacteria > Actinomycetota > Clavibacter)
Genes are placed on KEGG's reference pathway by orthology. The organism may not use every step.

[Further reactions]
- Pyruvate <=> Phosphoenolpyruvate. ATP + Pyruvate <=> ADP + Phosphoenolpyruvate (R00200, EC 2.7.1.40). Catalysed by pyruvate kinase: AES38_08515.
- Pyruvate <=> Acetyl-CoA. Pyruvate + CoA + NAD+ <=> Acetyl-CoA + CO2 + NADH + H+ (R00209, EC 1.2.1.104). Catalysed by pyruvate dehydrogenase E1 component: AES38_07805; dihydrolipoyl dehydrogenase: AES38_07910; pyruvate dehydrogenase E2 component (dihydrolipoyllysine-residue acetyltransferase): AES38_07905.
- Oxaloacetate <=> Phosphoenolpyruvate. GTP + Oxaloacetate <=> GDP + Phosphoenolpyruvate + CO2 (R00431, EC 4.1.1.32). Catalysed by phosphoenolpyruvate carboxykinase (GTP): AES38_07005.
- Oxaloacetate <=> Phosphoenolpyruvate. ITP + Oxaloacetate <=> IDP + Phosphoenolpyruvate + CO2 (R00726, EC 4.1.1.32). Catalysed by phosphoenolpyruvate carboxykinase (GTP): AES38_07005.
- L-Tyrosine <=> 3-(4-Hydroxyphenyl)pyruvate. L-Tyrosine + 2-Oxoglutarate <=> 3-(4-Hydroxyphenyl)pyruvate + L-Glutamate (R00734, EC 2.6.1.1, 2.6.1.9). Catalysed by aspartate aminotransferase: AES38_13530; histidinol-phosphate aminotransferase: AES38_07190, AES38_14365.
- Isopentenyl diphosphate + Geranyl diphosphate <=> 2-cis,6-trans-Farnesyl diphosphate. Geranyl diphosphate + Isopentenyl diphosphate <=> 2-cis,6-trans-Farnesyl diphosphate + Diphosphate (R08528, EC 2.5.1.68). Catalysed by short-chain Z-isoprenyl diphosphate synthase: AES38_10890.
- Dimethylallyl diphosphate <=> tRNA containing 6-isopentenyladenosine. Dimethylallyl diphosphate + tRNA adenine <=> Diphosphate + tRNA containing 6-isopentenyladenosine (R01122, EC 2.5.1.75). Catalysed by tRNA dimethylallyltransferase: AES38_09845.
- Dimethylallyl diphosphate <=> 1-Hydroxy-2-methyl-2-butenyl 4-diphosphate. Dimethylallyl diphosphate + 2 Oxidized ferredoxin + H2O <=> 1-Hydroxy-2-methyl-2-butenyl 4-diphosphate + 2 Reduced ferredoxin + 2 H+ (R08210, EC 1.17.7.4). Catalysed by 4-hydroxy-3-methylbut-2-en-1-yl diphosphate reductase: AES38_10855.
- Menaquinone <=> Menaquinol. Menaquinone + H+ + NADH <=> Menaquinol + NAD+ (R02964, EC 1.6.5.2). Catalysed by NAD(P)H dehydrogenase (quinone): AES38_11500; NAD(P)H dehydrogenase (quinone): AES38_01095, AES38_08090, AES38_13745, AES38_14095.
- Phylloquinol <=> Phylloquinone. Phylloquinone + NADH + H+ <=> Phylloquinol + NAD+ (R03816, EC 1.6.5.2). Catalysed by NAD(P)H dehydrogenase (quinone): AES38_11500; NAD(P)H dehydrogenase (quinone): AES38_01095, AES38_08090, AES38_13745, AES38_14095.
- Diacetyl <=> (S)-Acetoin. Diacetyl + NADH + H+ <=> (S)-Acetoin + NAD+ (R09078, EC 1.1.1.304). Catalysed by meso-butanediol dehydrogenase / (S,S)-butanediol dehydrogenase / diacetyl reductase: AES38_00220.
- 2-Oxoglutarate <=> Succinyl-CoA. 2-Oxoglutarate + CoA + NAD+ <=> Succinyl-CoA + CO2 + NADH + H+ (R08549, EC 1.2.1.105). Catalysed by dihydrolipoyl dehydrogenase: AES38_07910; multifunctional 2-oxoglutarate metabolism enzyme: kgd (AES38_06230).
- L-Glutamate <=> 2-Oxoglutarate. 2 L-Glutamate + NADP+ <=> L-Glutamine + 2-Oxoglutarate + NADPH + H+ (R00114, EC 1.4.1.13). Catalysed by glutamate synthase (NADPH) large chain: AES38_08525; glutamate synthase (NADPH) small chain: gltD (AES38_08520).
- L-Glutamate <=> L-Glutamyl 5-phosphate. ATP + L-Glutamate <=> ADP + L-Glutamyl 5-phosphate (R00239, EC 2.7.2.11). Catalysed by glutamate 5-kinase: AES38_07100.
- L-Glutamate <=> N-Acetyl-L-glutamate. Acetyl-CoA + L-Glutamate <=> CoA + N-Acetyl-L-glutamate (R00259, EC 2.3.1.1). Catalysed by amino-acid N-acetyltransferase: AES38_13420; glutamate N-acetyltransferase / amino-acid N-acetyltransferase: AES38_09735; N-acetylglutamate synthase: AES38_01245.
- N-Acetyl-L-glutamate <=> N-Acetyl-L-glutamate 5-phosphate. ATP + N-Acetyl-L-glutamate <=> ADP + N-Acetyl-L-glutamate 5-phosphate (R02649, EC 2.7.2.8). Catalysed by acetylglutamate kinase: AES38_09730.
- L-Glutamate + L-Aspartate 4-semialdehyde <=> 2-Oxoglutarate + L-2,4-Diaminobutanoate (R06977, EC 2.6.1.76). Catalysed by diaminobutyrate-2-oxoglutarate transaminase: AES38_13935.
- Uroporphyrinogen I <=> Coproporphyrinogen I. Uroporphyrinogen I <=> Coproporphyrinogen I + 4 CO2 (R04972, EC 4.1.1.37). Catalysed by uroporphyrinogen decarboxylase: AES38_02385.
- Coproporphyrinogen III <=> Coproporphyrin III. Coproporphyrinogen III + 3 Oxygen <=> Coproporphyrin III + 3 Hydrogen peroxide (R04178, EC 1.3.3.15). Catalysed by protoporphyrinogen/coproporphyrinogen III oxidase: AES38_02390.
- Heme <=> Heme O. Heme + H2O + trans,trans-Farnesyl diphosphate <=> Heme O + Diphosphate (R07411, EC 2.5.1.141). Catalysed by heme o synthase: AES38_08385.
- Heme O <=> Heme A. Heme O + H2O + 2 Acceptor <=> Heme A + 2 Reduced acceptor (R07412, EC 1.17.99.9). Catalysed by heme a synthase: AES38_08380.
- Heme <=> Biliverdin. Heme + 6 Reduced ferredoxin + 3 Oxygen + 6 H+ <=> Biliverdin + Fe2+ + CO + 6 Oxidized ferredoxin + 3 H2O (R11579, EC 1.14.15.20). Catalysed by heme oxygenase (biliverdin-producing, ferredoxin): AES38_02455.
- 3-Phospho-D-glycerate <=> 3-Phospho-D-glyceroyl phosphate. ATP + 3-Phospho-D-glycerate <=> ADP + 3-Phospho-D-glyceroyl phosphate (R01512, EC 2.7.2.3). Catalysed by phosphoglycerate kinase: pgk (AES38_08435).
- 3-Phospho-D-glycerate <=> 3-Phosphonooxypyruvate. 3-Phospho-D-glycerate + NAD+ <=> 3-Phosphonooxypyruvate + NADH + H+ (R01513, EC 1.1.1.95). Catalysed by D-3-phosphoglycerate dehydrogenase / 2-oxoglutarate reductase: AES38_05070.
- L-Serine <=> Pyruvate. L-Serine <=> Pyruvate + Ammonia (R00220, EC 4.3.1.17, 4.3.1.19). Catalysed by L-serine dehydratase: AES38_11650; threonine dehydratase: AES38_10940.
- L-Serine <=> O-Phospho-L-serine. O-Phospho-L-serine + H2O <=> L-Serine + Orthophosphate (R00582, EC 3.1.3.3). Catalysed by phosphoserine phosphatase: AES38_08320.
- O-Phospho-L-serine <=> 3-Phosphonooxypyruvate. O-Phospho-L-serine + 2-Oxoglutarate <=> 3-Phosphonooxypyruvate + L-Glutamate (R04173, EC 2.6.1.52). Catalysed by phosphoserine aminotransferase: AES38_11895.
- L-Serine <=> L-Cysteine. L-Serine + Hydrogen sulfide <=> L-Cysteine + H2O (R00891, EC 4.2.1.22). Catalysed by cystathionine beta-synthase: AES38_03910.
- L-Serine <=> L-Cystathionine. L-Serine + L-Homocysteine <=> L-Cystathionine + H2O (R01290, EC 4.2.1.22). Catalysed by cystathionine beta-synthase: AES38_03910.
- L-Cystathionine <=> L-Homocysteine. L-Cystathionine + H2O <=> L-Homocysteine + Ammonia + Pyruvate (R01286, EC 4.4.1.13). Catalysed by cysteine-S-conjugate beta-lyase: AES38_03305.
- 2-(2'-Methylthio)ethylmalic acid <=> 3-(2'-Methylthio)ethylmalic acid (R08620, EC 4.2.1.170). Catalysed by 3-isopropylmalate/(R)-2-methylmalate dehydratase large subunit: AES38_06325.
- 2-Oxo-5-methylthiopentanoic acid <=> Homomethionine. 2-Oxo-5-methylthiopentanoic acid + L-Amino acid <=> Homomethionine + 2-Oxo acid (R08622, EC 2.6.1.-). Catalysed by branched-chain amino acid aminotransferase: AES38_05095.
- L-Homocysteine <=> L-Methionine. 5-Methyltetrahydropteroyltri-L-glutamate + L-Homocysteine <=> Tetrahydropteroyltri-L-glutamate + L-Methionine (R04405, EC 2.1.1.14). Catalysed by 5-methyltetrahydropteroyltriglutamate--homocysteine methyltransferase: AES38_10005.
- L-Homocysteine <=> L-Methionine. S-Methyl-L-methionine + L-Homocysteine <=> 2 L-Methionine (R11063, EC 2.1.1.10). Catalysed by homocysteine S-methyltransferase: AES38_13735.
- D-Glycerate <=> 2-Phospho-D-glycerate. D-Glycerate + ATP <=> 2-Phospho-D-glycerate + ADP (R08572, EC 2.7.1.165). Catalysed by glycerate 2-kinase: AES38_14410.
- 2-Phospho-D-glycerate <=> Phosphoenolpyruvate. 2-Phospho-D-glycerate <=> Phosphoenolpyruvate + H2O (R00658, EC 4.2.1.11). Catalysed by enolase 1/2/3: eno (AES38_11040).
- 2-Phospho-D-glycerate <=> 3-Phospho-D-glycerate (R01518, EC 5.4.2.11). Catalysed by 2,3-bisphosphoglycerate-dependent phosphoglycerate mutase: AES38_12030; 2,3-bisphosphoglycerate-dependent phosphoglycerate mutase: AES38_08275, AES38_13185.
- Ammonia <=> L-Glutamine. L-Glutamine + H2O <=> L-Glutamate + Ammonia (R00256, EC 3.5.1.2, 6.3.5.5). Catalysed by glutaminase: AES38_00160; carbamoyl-phosphate synthase large subunit: carB; carbamoyl-phosphate synthase small subunit: AES38_08640; phosphoribosylformylglycinamidine synthase subunit PurQ / glutaminase: AES38_03115.
- L-Proline <=> (S)-1-Pyrroline-5-carboxylate. L-Proline + NAD+ <=> (S)-1-Pyrroline-5-carboxylate + NADH + H+ (R01248, EC 1.5.1.2). Catalysed by pyrroline-5-carboxylate reductase: AES38_02190.
- L-Proline <=> (S)-1-Pyrroline-5-carboxylate. L-Proline + NADP+ <=> (S)-1-Pyrroline-5-carboxylate + NADPH + H+ (R01251, EC 1.5.1.2). Catalysed by pyrroline-5-carboxylate reductase: AES38_02190.
- ATP + Glycerol <=> ADP + sn-Glycerol 3-phosphate (R00847, EC 2.7.1.30). Catalysed by glycerol kinase: glpK (AES38_08900).
- Links sn-Glycerol 3-phosphate and Glycerol. sn-Glycerol 3-phosphate + H2O <=> Glycerol + Orthophosphate (R00841, EC 3.1.3.21). Catalysed by glycerol-1-phosphatase: AES38_09665.
- Phosphatidate <=> CDP-diacylglycerol. CTP + Phosphatidate <=> Diphosphate + CDP-diacylglycerol (R01799, EC 2.7.7.41). Catalysed by phosphatidate cytidylyltransferase: AES38_06550.
- Phosphatidate <=> 1-Acyl-sn-glycerol 3-phosphate. Phosphatidate + CoA <=> 1-Acyl-sn-glycerol 3-phosphate + Acyl-CoA (R02241, EC 2.3.1.51). Catalysed by 1-acyl-sn-glycerol-3-phosphate acyltransferase: AES38_09125.
- Phosphatidylcholine <=> 1,2-Diacyl-sn-glycerol. Phosphatidylcholine + H2O <=> 1,2-Diacyl-sn-glycerol + Choline phosphate (R01312, EC 3.1.4.3). Catalysed by phospholipase C: AES38_01990.
- Phosphatidylethanolamine <=> 1,2-Diacyl-sn-glycerol. Phosphatidylethanolamine + H2O <=> 1,2-Diacyl-sn-glycerol + Ethanolamine phosphate (R02052, EC 3.1.4.3). Catalysed by phospholipase C: AES38_01990.
- ADP <=> ATP. ATP + NDP <=> ADP + Nucleoside triphosphate (R00331, EC 2.7.4.6). Catalysed by nucleoside-diphosphate kinase: AES38_07065.
- L-Ornithine <=> L-Glutamate 5-semialdehyde. L-Ornithine + 2-Oxoglutarate <=> L-Glutamate 5-semialdehyde + L-Glutamate (R00667, EC 2.6.1.13). Catalysed by ornithine--oxo-acid transaminase: rocD (AES38_02630).
- L-Glutamate 5-semialdehyde <=> L-Glutamyl 5-phosphate. L-Glutamate 5-semialdehyde + Orthophosphate + NADP+ <=> L-Glutamyl 5-phosphate + NADPH + H+ (R03313, EC 1.2.1.41). Catalysed by glutamate-5-semialdehyde dehydrogenase: AES38_07105.
- N-Acetyl-L-glutamate 5-semialdehyde <=> N-Acetyl-L-glutamate 5-phosphate. N-Acetyl-L-glutamate 5-semialdehyde + Orthophosphate + NADP+ <=> N-Acetyl-L-glutamate 5-phosphate + NADPH + H+ (R03443, EC 1.2.1.38). Catalysed by N-acetyl-gamma-glutamyl-phosphate reductase: AES38_09740.
- sn-Glycerol 3-phosphate <=> Glycerone phosphate. sn-Glycerol 3-phosphate + NAD+ <=> Glycerone phosphate + NADH + H+ (R00842, EC 1.1.1.94). Catalysed by glycerol-3-phosphate dehydrogenase (NAD(P)+): AES38_06345.
- sn-Glycerol 3-phosphate <=> Glycerone phosphate. sn-Glycerol 3-phosphate + NADP+ <=> Glycerone phosphate + NADPH + H+ (R00844, EC 1.1.1.94). Catalysed by glycerol-3-phosphate dehydrogenase (NAD(P)+): AES38_06345.
- sn-Glycerol 3-phosphate <=> Glycerone phosphate. sn-Glycerol 3-phosphate + FAD <=> Glycerone phosphate + FADH2 (R00848, EC 1.1.5.3). Catalysed by glycerol-3-phosphate dehydrogenase: AES38_08860.
- D-Ribulose 5-phosphate <=> D-Xylulose 5-phosphate (R01529, EC 5.1.3.1). Catalysed by ribulose-phosphate 3-epimerase: AES38_08590.
- 2-Polyprenyl-6-methoxy-1,4-benzoquinone <=> 2-Polyprenyl-3-methyl-6-methoxy-1,4-benzoquinone. 2-Polyprenyl-6-methoxy-1,4-benzoquinone + S-Adenosyl-L-methionine <=> 2-Polyprenyl-3-methyl-6-methoxy-1,4-benzoquinone + S-Adenosyl-L-homocysteine (R08774). Catalysed by demethylmenaquinone methyltransferase / 2-methoxy-6-polyprenyl-1,4-benzoquinol methylase: AES38_13640.
- D-Fructose 6-phosphate <=> D-Fructose 1,6-bisphosphate. ATP + D-Fructose 6-phosphate <=> ADP + D-Fructose 1,6-bisphosphate (R00756, EC 2.7.1.11). Catalysed by ATP-dependent phosphofructokinase / diphosphate-dependent phosphofructokinase: AES38_02470.
- D-Fructose 1,6-bisphosphate <=> Glycerone phosphate + D-Glyceraldehyde 3-phosphate (R01068, EC 4.1.2.13). Catalysed by fructose-bisphosphate aldolase, class II: AES38_10845.
- D-Glyceraldehyde 3-phosphate <=> Glycerone phosphate (R01015, EC 5.3.1.1). Catalysed by triosephosphate isomerase (TIM): AES38_03465, AES38_08430.
- D-Glyceraldehyde 3-phosphate <=> 3-Phospho-D-glyceroyl phosphate. D-Glyceraldehyde 3-phosphate + Orthophosphate + NAD+ <=> 3-Phospho-D-glyceroyl phosphate + NADH + H+ (R01061, EC 1.2.1.12). Catalysed by glyceraldehyde 3-phosphate dehydrogenase (phosphorylating): AES38_08440.
- D-Glyceraldehyde 3-phosphate + D-Fructose 6-phosphate <=> D-Erythrose 4-phosphate + D-Xylulose 5-phosphate. D-Fructose 6-phosphate + D-Glyceraldehyde 3-phosphate <=> D-Erythrose 4-phosphate + D-Xylulose 5-phosphate (R01067, EC 2.2.1.1). Catalysed by transketolase: AES38_08390.
- D-Glyceraldehyde 3-phosphate + Sedoheptulose 7-phosphate <=> D-Xylulose 5-phosphate + D-Ribose 5-phosphate. Sedoheptulose 7-phosphate + D-Glyceraldehyde 3-phosphate <=> D-Ribose 5-phosphate + D-Xylulose 5-phosphate (R01641, EC 2.2.1.1). Catalysed by transketolase: AES38_08390.
- D-Ribose 5-phosphate <=> 5-Phospho-alpha-D-ribose 1-diphosphate. ATP + D-Ribose 5-phosphate <=> AMP + 5-Phospho-alpha-D-ribose 1-diphosphate (R01049, EC 2.7.6.1). Catalysed by ribose-phosphate pyrophosphokinase: AES38_11100.
- D-Ribose 5-phosphate <=> D-Ribulose 5-phosphate (R01056, EC 5.3.1.6). Catalysed by ribose 5-phosphate isomerase B: AES38_03470, AES38_06925.
- D-Glyceraldehyde 3-phosphate + Sedoheptulose 7-phosphate <=> D-Erythrose 4-phosphate + D-Fructose 6-phosphate. Sedoheptulose 7-phosphate + D-Glyceraldehyde 3-phosphate <=> D-Erythrose 4-phosphate + D-Fructose 6-phosphate (R08575, EC 2.2.1.2). Catalysed by transaldolase: AES38_08395.
- D-Fructose 6-phosphate <=> D-Fructose 1,6-bisphosphate. D-Fructose 1,6-bisphosphate + H2O <=> D-Fructose 6-phosphate + Orthophosphate (R00762, EC 3.1.3.11). Catalysed by fructose-1,6-bisphosphatase II: glpX (AES38_13245).
- D-Fructose 6-phosphate <=> D-Fructose 1,6-bisphosphate. Diphosphate + D-Fructose 6-phosphate <=> Orthophosphate + D-Fructose 1,6-bisphosphate (R00764, EC 2.7.1.90). Catalysed by ATP-dependent phosphofructokinase / diphosphate-dependent phosphofructokinase: AES38_02470.
- L-2-Aminoadipate <=> 2-Oxoadipate. L-2-Aminoadipate + 2-Oxoglutarate <=> 2-Oxoadipate + L-Glutamate (R01939, EC 2.6.1.39). Catalysed by 2-aminoadipate transaminase: AES38_14490.
- 2-Oxoadipate <=> Glutaryl-CoA. 2-Oxoadipate + CoA + NAD+ <=> Glutaryl-CoA + CO2 + NADH + H+ (R01933, EC 1.2.1.-). Catalysed by dihydrolipoyl dehydrogenase: AES38_07910.
- Glutaryl-CoA <=> Crotonoyl-CoA. Glutaryl-CoA + Electron-transferring flavoprotein <=> Crotonoyl-CoA + Reduced electron-transferring flavoprotein + CO2 (R02488, EC 1.3.8.6). Catalysed by glutaryl-CoA dehydrogenase: AES38_04685.
- Deacetylcephalosporin C <=> Cephalosporin C. Cephalosporin C + H2O <=> Deacetylcephalosporin C + Acetate (R03062, EC 3.1.1.41). Catalysed by cephalosporin-C deacetylase: AES38_00725.
- Indole <=> L-Tryptophan. L-Serine + Indole <=> L-Tryptophan + H2O (R00674, EC 4.2.1.20). Catalysed by tryptophan synthase alpha chain: AES38_08535; tryptophan synthase beta chain: AES38_08540.
- L-Arginine <=> Urea + L-Ornithine. L-Arginine + H2O <=> L-Ornithine + Urea (R00551, EC 3.5.3.1). Catalysed by arginase: AES38_05255, AES38_15215.
- Urea-1-carboxylate <=> CO2. Urea-1-carboxylate + H2O <=> 2 CO2 + 2 Ammonia (R00005, EC 3.5.1.54). Catalysed by allophanate hydrolase: AES38_13705.
- Propanoyl-CoA <=> (S)-Methylmalonyl-CoA. ATP + Propanoyl-CoA + HCO3- <=> ADP + Orthophosphate + (S)-Methylmalonyl-CoA (R01859, EC 6.4.1.3). Catalysed by acetyl-CoA/propionyl-CoA/long-chain acyl-CoA carboxylase, biotin carboxylase, biotin carboxyl carrier protein: AES38_04500; propionyl-CoA/long-chain acyl-CoA carboxylase carboxyl transferase subunit: AES38_04540.
- Prephenate <=> 3-(4-Hydroxyphenyl)pyruvate. Prephenate + NAD+ <=> 3-(4-Hydroxyphenyl)pyruvate + CO2 + NADH + H+ (R01728, EC 1.3.1.12). Catalysed by prephenate dehydrogenase: AES38_09605.
- Isocitrate <=> Oxalosuccinate. Isocitrate + NADP+ <=> Oxalosuccinate + NADPH + H+ (R01899, EC 1.1.1.42). Catalysed by isocitrate dehydrogenase: AES38_12235.
- Oxalosuccinate <=> 2-Oxoglutarate. Oxalosuccinate <=> 2-Oxoglutarate + CO2 (R00268, EC 1.1.1.42). Catalysed by isocitrate dehydrogenase: AES38_12235.
- (S)-Malate <=> Oxaloacetate. (S)-Malate + Quinone <=> Oxaloacetate + Hydroquinone (R00361, EC 1.1.5.4). Catalysed by malate dehydrogenase (quinone): AES38_04070.
- (S)-Malate <=> Fumarate. (S)-Malate <=> Fumarate + H2O (R01082, EC 4.2.1.2). Catalysed by fumarate hydratase, class II: aspA (AES38_10880).
- D-Glucose 1-phosphate <=> alpha-D-Glucose 6-phosphate (R00959, EC 5.4.2.2). Catalysed by phosphoglucomutase: AES38_02025.
- alpha-D-Glucose 6-phosphate <=> beta-D-Glucose 6-phosphate (R02739, EC 5.3.1.9). Catalysed by glucose-6-phosphate isomerase: AES38_08400.
- beta-D-Glucose 6-phosphate <=> D-Glucono-1,5-lactone 6-phosphate. beta-D-Glucose 6-phosphate + NADP+ <=> D-Glucono-1,5-lactone 6-phosphate + NADPH + H+ (R02736, EC 1.1.1.363, 1.1.1.49). Catalysed by glucose-6-phosphate 1-dehydrogenase: AES38_04935, AES38_07235, AES38_08405.
- D-Glucono-1,5-lactone 6-phosphate <=> 6-Phospho-D-gluconate. D-Glucono-1,5-lactone 6-phosphate + H2O <=> 6-Phospho-D-gluconate (R02035, EC 3.1.1.31). Catalysed by 6-phosphogluconolactonase: AES38_08415.
- 6-Phospho-D-gluconate <=> D-Ribulose 5-phosphate. 6-Phospho-D-gluconate + NADP+ <=> D-Ribulose 5-phosphate + CO2 + NADPH + H+ (R01528, EC 1.1.1.44). Catalysed by 6-phosphogluconate dehydrogenase: AES38_00015, AES38_11085.
- 6-Phospho-D-gluconate <=> D-Ribulose 5-phosphate. 6-Phospho-D-gluconate + NAD+ <=> D-Ribulose 5-phosphate + CO2 + NADH + H+ (R10221, EC 1.1.1.343). Catalysed by 6-phosphogluconate dehydrogenase: AES38_00015, AES38_11085.
- beta-D-Glucose 6-phosphate <=> D-Glucono-1,5-lactone 6-phosphate. beta-D-Glucose 6-phosphate + NAD+ <=> D-Glucono-1,5-lactone 6-phosphate + NADH + H+ (R10907, EC 1.1.1.363). Catalysed by glucose-6-phosphate 1-dehydrogenase: AES38_04935, AES38_07235, AES38_08405.
- alpha-D-Glucose 6-phosphate <=> beta-D-Fructose 6-phosphate (R02740, EC 5.3.1.9). Catalysed by glucose-6-phosphate isomerase: AES38_08400.
- alpha-D-Glucose 6-phosphate <=> D-Fructose 6-phosphate (R13199, EC 5.3.1.9). Catalysed by glucose-6-phosphate isomerase: AES38_08400.
- D-Glucose 1-phosphate <=> D-Glucose 6-phosphate (R08639, EC 5.4.2.2). Catalysed by phosphoglucomutase: AES38_02025.
- D-Glucose 6-phosphate <=> D-Glucose. ATP + D-Glucose <=> ADP + D-Glucose 6-phosphate (R00299, EC 2.7.1.2). Catalysed by glucokinase: AES38_10440; glucokinase: AES38_09130.
- D-Gluconic acid <=> 6-Phospho-D-gluconate. ATP + D-Gluconic acid <=> ADP + 6-Phospho-D-gluconate (R01737, EC 2.7.1.12). Catalysed by gluconokinase: AES38_14130.
- D-Glucose 6-phosphate <=> D-Fructose 6-phosphate (R00771, EC 5.3.1.9). Catalysed by glucose-6-phosphate isomerase: AES38_08400.
- 1D-myo-Inositol 3-phosphate <=> myo-Inositol. 1D-myo-Inositol 3-phosphate + H2O <=> myo-Inositol + Orthophosphate (R01187, EC 3.1.3.25). Catalysed by myo-inositol-1(or 4)-monophosphatase: AES38_09230, AES38_13585.
- myo-Inositol <=> 2,4,6/3,5-Pentahydroxycyclohexanone. myo-Inositol + NAD+ <=> 2,4,6/3,5-Pentahydroxycyclohexanone + NADH + H+ (R01183, EC 1.1.1.18). Catalysed by myo-inositol 2-dehydrogenase / D-chiro-inositol 1-dehydrogenase: AES38_00490, AES38_00525, AES38_03505.
- Starch <=> D-Glucose 1-phosphate. Starch + Orthophosphate <=> Amylose + D-Glucose 1-phosphate (R02111, EC 2.4.1.1). Catalysed by glycogen phosphorylase: AES38_06610.
- Starch <=> Maltose + Dextrin. Starch <=> Dextrin + Maltose (R02112, EC 3.2.1.1, 3.2.1.133). Catalysed by cyclomaltodextrinase / maltogenic alpha-amylase / neopullulanase: AES38_02090; maltose alpha-D-glucosyltransferase / alpha-amylase: AES38_08290.
- Maltodextrin <=> Maltose. Maltodextrin + H2O <=> Maltose (R11262, EC 3.2.1.1, 3.2.1.133). Catalysed by cyclomaltodextrinase / maltogenic alpha-amylase / neopullulanase: AES38_02090; maltose alpha-D-glucosyltransferase / alpha-amylase: AES38_08290.
- L-Homoserine <=> O-Succinyl-L-homoserine. Succinyl-CoA + L-Homoserine <=> CoA + O-Succinyl-L-homoserine (R01777, EC 2.3.1.46). Catalysed by homoserine O-acetyltransferase/O-succinyltransferase: AES38_06295.
- O-Succinyl-L-homoserine <=> Succinate + L-Cystathionine. O-Succinyl-L-homoserine + L-Cysteine <=> L-Cystathionine + Succinate (R03260, EC 2.5.1.48). Catalysed by cystathionine gamma-synthase: AES38_03915.
- Succinate <=> Succinyl-CoA. ATP + Succinate + CoA <=> ADP + Orthophosphate + Succinyl-CoA (R00405, EC 6.2.1.5). Catalysed by succinyl-CoA synthetase alpha subunit: AES38_12300; succinyl-CoA synthetase beta subunit: AES38_12305.
- Succinate <=> Fumarate. Quinone + Succinate <=> Hydroquinone + Fumarate (R02164, EC 1.3.5.1). Catalysed by succinate dehydrogenase flavoprotein subunit: AES38_04385; succinate dehydrogenase iron-sulfur subunit: AES38_04380; succinate dehydrogenase cytochrome b subunit: AES38_04395; succinate dehydrogenase membrane anchor subunit: AES38_04390.
- L-Threonine <=> Glycine. L-Threonine <=> Glycine + Acetaldehyde (R00751, EC 4.1.2.48). Catalysed by threonine aldolase: AES38_01480.
- L-Threonine <=> 2-Oxobutanoate. L-Threonine <=> 2-Oxobutanoate + Ammonia (R00996, EC 4.3.1.19). Catalysed by threonine dehydratase: AES38_10940.
- Penicillin <=> Penicilloic acid. Penicillin + H2O <=> Penicilloic acid (R06363, EC 3.5.2.6). Catalysed by beta-lactamase class A: AES38_12915, AES38_13685.
- Fe-coproporphyrin III <=> Coproporphyrin III. Fe-coproporphyrin III + 2 H+ <=> Coproporphyrin III + Fe2+ (R11329, EC 4.99.1.9). Catalysed by protoporphyrin/coproporphyrin ferrochelatase: AES38_02425.
- Aminofructose 6-phosphate <=> Iminoerythrose 4-phosphate. Aminofructose 6-phosphate + D-Ribose 5-phosphate <=> Iminoerythrose 4-phosphate + Sedoheptulose 7-phosphate (R06590, EC 2.2.1.1). Catalysed by transketolase: AES38_08390.
- AMP <=> ADP. ATP + AMP <=> 2 ADP (R00127, EC 2.7.4.3). Catalysed by adenylate kinase: AES38_12550.
- IMP <=> 1-(5'-Phosphoribosyl)-5-formamido-4-imidazolecarboxamide. IMP + H2O <=> 1-(5'-Phosphoribosyl)-5-formamido-4-imidazolecarboxamide (R01127, EC 3.5.4.10). Catalysed by phosphoribosylaminoimidazolecarboxamide formyltransferase / IMP cyclohydrolase: purH (AES38_12285).
- IMP <=> Xanthosine 5'-phosphate. IMP + NAD+ + H2O <=> Xanthosine 5'-phosphate + NADH + H+ (R01130, EC 1.1.1.205). Catalysed by IMP dehydrogenase: AES38_12360, AES38_12370.
- Xanthosine 5'-phosphate <=> Xanthine. Xanthosine 5'-phosphate + Diphosphate <=> Xanthine + 5-Phospho-alpha-D-ribose 1-diphosphate (R02142, EC 2.4.2.8). Catalysed by hypoxanthine phosphoribosyltransferase: AES38_03775.
- Xanthosine 5'-phosphate <=> Xanthosine. Xanthosine 5'-phosphate + H2O <=> Xanthosine + Orthophosphate (R02719, EC 3.1.3.5). Catalysed by 5'-nucleotidase: AES38_05210; 5'-nucleotidase: AES38_01885.
- Xanthosine <=> Xanthine. Xanthosine + Orthophosphate <=> Xanthine + alpha-D-Ribose 1-phosphate (R02297, EC 2.4.2.1). Catalysed by purine-nucleoside phosphorylase: AES38_04480.
- L-Asparagine <=> L-Aspartate. L-Asparagine + H2O <=> L-Aspartate + Ammonia (R00485, EC 3.5.1.1). Catalysed by L-asparaginase: AES38_05320.
- Ethanol <=> Acetaldehyde. Ethanol + NADP+ <=> Acetaldehyde + NADPH + H+ (R00746, EC 1.1.1.2). Catalysed by alcohol dehydrogenase (NADP+): AES38_02840, AES38_11510.
- Ethanol <=> Acetaldehyde. Ethanol + NAD+ <=> Acetaldehyde + NADH + H+ (R00754, EC 1.1.1.1). Catalysed by alcohol dehydrogenase, propanol-preferring: AES38_05890, AES38_10380.
- 5-Phosphoribosylamine <=> 5-Phospho-alpha-D-ribose 1-diphosphate. 5-Phosphoribosylamine + Diphosphate + L-Glutamate <=> L-Glutamine + 5-Phospho-alpha-D-ribose 1-diphosphate + H2O (R01072, EC 2.4.2.14). Catalysed by amidophosphoribosyltransferase: AES38_03230.
- L-Leucine <=> 4-Methyl-2-oxopentanoate. L-Leucine + 2-Oxoglutarate <=> 4-Methyl-2-oxopentanoate + L-Glutamate (R01090, EC 2.6.1.42). Catalysed by branched-chain amino acid aminotransferase: AES38_05095.
- Butanoyl-CoA <=> Crotonoyl-CoA. Butanoyl-CoA + FAD <=> FADH2 + Crotonoyl-CoA (R01175, EC 1.3.3.6). Catalysed by acyl-CoA oxidase: AES38_03605.
- alpha-D-Glucose <=> beta-D-Glucose (R01602, EC 5.1.3.3). Catalysed by aldose 1-epimerase: AES38_02520, AES38_12135.
- beta-D-Glucose <=> beta-D-Glucose 6-phosphate. ATP + beta-D-Glucose <=> ADP + beta-D-Glucose 6-phosphate (R01600, EC 2.7.1.2). Catalysed by glucokinase: AES38_10440; glucokinase: AES38_09130.
- beta-D-Glucose <=> beta-D-Glucose 6-phosphate. Polyphosphate + beta-D-Glucose <=> Polyphosphate + beta-D-Glucose 6-phosphate (R02187, EC 2.7.1.63). Catalysed by polyphosphate glucokinase: AES38_07855, AES38_14405.
- Apo-[acyl-carrier protein] <=> Acyl-carrier protein. CoA + Apo-[acyl-carrier protein] <=> Adenosine 3',5'-bisphosphate + Acyl-carrier protein (R01625, EC 2.7.8.7). Catalysed by holo-[acyl-carrier protein] synthase: AES38_12440.
- alpha-D-Glucose <=> alpha-D-Glucose 6-phosphate. ATP + alpha-D-Glucose <=> ADP + alpha-D-Glucose 6-phosphate (R01786, EC 2.7.1.2). Catalysed by glucokinase: AES38_10440; glucokinase: AES38_09130.
- alpha-D-Glucose <=> alpha-D-Glucose 6-phosphate. Polyphosphate + alpha-D-Glucose <=> Polyphosphate + alpha-D-Glucose 6-phosphate (R02189, EC 2.7.1.63). Catalysed by polyphosphate glucokinase: AES38_07855, AES38_14405.
- N-Acetylornithine <=> N-Acetyl-L-glutamate 5-semialdehyde. N-Acetylornithine + 2-Oxoglutarate <=> N-Acetyl-L-glutamate 5-semialdehyde + L-Glutamate (R02283, EC 2.6.1.11). Catalysed by acetylornithine/N-succinyldiaminopimelate aminotransferase: AES38_09725.
- Prunasin <=> Mandelonitrile. Prunasin + H2O <=> Mandelonitrile + D-Glucose (R02558, EC 3.2.1.21). Catalysed by beta-glucosidase: AES38_04295, AES38_04760; beta-glucosidase: AES38_03965, AES38_10965.
- (R,R)-Butane-2,3-diol <=> (R)-Acetoin. (R,R)-Butane-2,3-diol + NAD+ <=> (R)-Acetoin + NADH + H+ (R02946, EC 1.1.1.4). Catalysed by (R,R)-butanediol dehydrogenase / meso-butanediol dehydrogenase / diacetyl reductase: AES38_02050.
- Prunasin <=> Amygdalin. Prunasin + D-Glucose <=> Amygdalin + H2O (R02985, EC 3.2.1.21). Catalysed by beta-glucosidase: AES38_04295, AES38_04760; beta-glucosidase: AES38_03965, AES38_10965.
- (S,S)-Butane-2,3-diol <=> (S)-Acetoin. (S,S)-Butane-2,3-diol + NAD+ <=> (S)-Acetoin + NADH + H+ (R03707, EC 1.1.1.76). Catalysed by meso-butanediol dehydrogenase / (S,S)-butanediol dehydrogenase / diacetyl reductase: AES38_00220.
- 5-Phosphoribosylamine <=> 5'-Phosphoribosylglycinamide. ATP + 5-Phosphoribosylamine + Glycine <=> ADP + Orthophosphate + 5'-Phosphoribosylglycinamide (R04144, EC 6.3.4.13). Catalysed by phosphoribosylamine---glycine ligase: AES38_03215.
- 5'-Phosphoribosylglycinamide <=> 5'-Phosphoribosyl-N-formylglycinamide. 10-Formyltetrahydrofolate + 5'-Phosphoribosylglycinamide <=> Tetrahydrofolate + 5'-Phosphoribosyl-N-formylglycinamide (R04325, EC 2.1.2.2). Catalysed by phosphoribosylglycinamide formyltransferase 1: AES38_12290.
- 5'-Phosphoribosyl-N-formylglycinamide <=> 2-(Formamido)-N1-(5'-phosphoribosyl)acetamidine. ATP + 5'-Phosphoribosyl-N-formylglycinamide + L-Glutamine + H2O <=> ADP + Orthophosphate + 2-(Formamido)-N1-(5'-phosphoribosyl)acetamidine + L-Glutamate (R04463, EC 6.3.5.3). Catalysed by phosphoribosylformylglycinamidine synthase subunit PurS: AES38_03120; phosphoribosylformylglycinamidine synthase subunit PurQ / glutaminase: AES38_03115; phosphoribosylformylglycinamidine synthase subunit PurL: AES38_03110.
- 2-(Formamido)-N1-(5'-phosphoribosyl)acetamidine <=> Aminoimidazole ribotide. ATP + 2-(Formamido)-N1-(5'-phosphoribosyl)acetamidine <=> ADP + Orthophosphate + Aminoimidazole ribotide (R04208, EC 6.3.3.1). Catalysed by phosphoribosylformylglycinamidine cyclo-ligase: AES38_03235.
- 5-Carboxyamino-1-(5-phospho-D-ribosyl)imidazole <=> 1-(5-Phospho-D-ribosyl)-5-amino-4-imidazolecarboxylate (R07405, EC 5.4.99.18). Catalysed by 5-(carboxyamino)imidazole ribonucleotide mutase: AES38_04565.
- 1-(5-Phospho-D-ribosyl)-5-amino-4-imidazolecarboxylate <=> 1-(5'-Phosphoribosyl)-5-amino-4-(N-succinocarboxamide)-imidazole. ATP + 1-(5-Phospho-D-ribosyl)-5-amino-4-imidazolecarboxylate + L-Aspartate <=> ADP + Orthophosphate + 1-(5'-Phosphoribosyl)-5-amino-4-(N-succinocarboxamide)-imidazole (R04591, EC 6.3.2.6). Catalysed by phosphoribosylaminoimidazole-succinocarboxamide synthase: AES38_03210.
- 1-(5'-Phosphoribosyl)-5-amino-4-(N-succinocarboxamide)-imidazole <=> 1-(5'-Phosphoribosyl)-5-amino-4-imidazolecarboxamide. 1-(5'-Phosphoribosyl)-5-amino-4-(N-succinocarboxamide)-imidazole <=> Fumarate + 1-(5'-Phosphoribosyl)-5-amino-4-imidazolecarboxamide (R04559, EC 4.3.2.2). Catalysed by adenylosuccinate lyase: AES38_14390.
- 1-(5'-Phosphoribosyl)-5-amino-4-imidazolecarboxamide <=> 1-(5'-Phosphoribosyl)-5-formamido-4-imidazolecarboxamide. 10-Formyltetrahydrofolate + 1-(5'-Phosphoribosyl)-5-amino-4-imidazolecarboxamide <=> Tetrahydrofolate + 1-(5'-Phosphoribosyl)-5-formamido-4-imidazolecarboxamide (R04560, EC 2.1.2.3). Catalysed by phosphoribosylaminoimidazolecarboxamide formyltransferase / IMP cyclohydrolase: purH.
- 2-Octaprenyl-6-methoxy-1,4-benzoquinone <=> 2-Octaprenyl-3-methyl-6-methoxy-1,4-benzoquinone. 2-Octaprenyl-6-methoxy-1,4-benzoquinone + S-Adenosyl-L-methionine <=> 2-Octaprenyl-3-methyl-6-methoxy-1,4-benzoquinone + S-Adenosyl-L-homocysteine (R04990). Catalysed by demethylmenaquinone methyltransferase / 2-methoxy-6-polyprenyl-1,4-benzoquinol methylase: AES38_13640.
- dTDP-6-deoxy-beta-L-talose <=> dTDP-L-rhamnose (R10279, EC 5.1.3.25). Catalysed by dTDP-L-rhamnose 4-epimerase: AES38_11205.
- meso-2,3-Butanediol <=> (S)-Acetoin. meso-2,3-Butanediol + NAD+ <=> (S)-Acetoin + NADH + H+ (R10504, EC 1.1.1.-). Catalysed by (R,R)-butanediol dehydrogenase / meso-butanediol dehydrogenase / diacetyl reductase: AES38_02050.
- meso-2,3-Butanediol <=> (R)-Acetoin. meso-2,3-Butanediol + NAD+ <=> (R)-Acetoin + NADH + H+ (R10505, EC 1.1.1.-). Catalysed by meso-butanediol dehydrogenase / (S,S)-butanediol dehydrogenase / diacetyl reductase: AES38_00220.
- Very-long-chain acyl-CoA <=> Very-long-chain alpha-carboxyacyl-CoA. ATP + Very-long-chain acyl-CoA + HCO3- <=> ADP + Orthophosphate + Very-long-chain alpha-carboxyacyl-CoA (R13256, EC 6.4.1.-). Catalysed by acetyl-CoA/propionyl-CoA/long-chain acyl-CoA carboxylase, biotin carboxylase, biotin carboxyl carrier protein: AES38_04500; propionyl-CoA/long-chain acyl-CoA carboxylase carboxyl transferase subunit: AES38_04540.
- UDP-glucose <=> D-Glucose 1-phosphate. UTP + D-Glucose 1-phosphate <=> Diphosphate + UDP-glucose (R00289, EC 2.7.7.9). Catalysed by UTP--glucose-1-phosphate uridylyltransferase: AES38_11795.
- D-Fructose <=> D-Fructose 6-phosphate. ATP + D-Fructose <=> ADP + D-Fructose 6-phosphate (R00760, EC 2.7.1.4). Catalysed by fructokinase: AES38_13780.
- Sucrose <=> D-Fructose. Sucrose + H2O <=> D-Fructose + D-Glucose (R00801, EC 3.2.1.20). Catalysed by alpha-glucosidase: AES38_02835, AES38_13575.
- UDP-glucose <=> alpha,alpha'-Trehalose 6-phosphate. UDP-glucose + alpha-D-Glucose 6-phosphate <=> UDP + alpha,alpha'-Trehalose 6-phosphate (R02737, EC 2.4.1.15). Catalysed by trehalose 6-phosphate synthase: AES38_04995.
- alpha,alpha'-Trehalose 6-phosphate <=> alpha,alpha-Trehalose. alpha,alpha'-Trehalose 6-phosphate + H2O <=> alpha,alpha-Trehalose + Orthophosphate (R02778, EC 3.1.3.12). Catalysed by trehalose 6-phosphate phosphatase: AES38_05000.
- (S)-3-Methyl-2-oxopentanoic acid + Enzyme N6-(lipoyl)lysine <=> [Dihydrolipoyllysine-residue (2-methylpropanoyl)transferase] S-(2-methylbutanoyl)dihydrolipoyllysine + CO2 (R04225, EC 1.2.4.4). Catalysed by 2-oxoisovalerate dehydrogenase E1 component subunit alpha: AES38_14360; 2-oxoisovalerate dehydrogenase E1 component subunit beta: AES38_14355.
- Enzyme N6-(dihydrolipoyl)lysine + NAD+ <=> Enzyme N6-(lipoyl)lysine + NADH + H+ (R07618, EC 1.8.1.4). Catalysed by dihydrolipoyl dehydrogenase: AES38_07910.

[Modules complete in this genome]
- Valine/isoleucine biosynthesis, pyruvate => valine / 2-oxobutanoate => isoleucine (M00019)
- Cysteine biosynthesis, serine => cysteine (M00021)
- C10-C20 isoprenoid biosynthesis, bacteria (M00364)
- C10-C20 isoprenoid biosynthesis, archaea (M00365)
- Histidine biosynthesis, PRPP => histidine (M00026)
- Pantothenate biosynthesis, valine/L-aspartate => pantothenate (M00119)
- Threonine biosynthesis, aspartate => homoserine => threonine (M00018)
- C5 isoprenoid biosynthesis, non-mevalonate pathway (M00096)
- Leucine biosynthesis, 2-oxoisovalerate => 2-oxoisocaproate (M00432)
- dTDP-L-Rha biosynthesis, Glc-1P => dTDP-L-Rha (M00793)
- Ornithine-ammonia cycle (M00978)
